Cardiolipin Biosynthesis CL(i-12:0/17:0/18:0/18:2(9Z,11Z)) (SMP0224645)

Organism: Homo sapiens
Category: Metabolite Pathway / Metabolic

Summary
Cardiolipin (CL) is an important component of the inner mitochondrial membrane where it constitutes about 20% of the total lipid composition. It is essential for the optimal function of numerous enzymes that are involved in mitochondrial energy metabolism (Wikipedia). Cardiolipin biosynthesis occurs mainly in the mitochondria, but there also exists an alternative synthesis route for CDP-diacylglycerol that takes place in the endoplasmic reticulum. This second route may supplement this pathway. All membrane-localized enzymes are coloured dark green in the image. First, dihydroxyacetone phosphate (or glycerone phosphate) from glycolysis is used by the cytosolic enzyme glycerol-3-phosphate dehydrogenase [NAD(+)] to synthesize sn-glycerol 3-phosphate. Second, the mitochondrial outer membrane enzyme glycerol-3-phosphate acyltransferase esterifies an acyl-group to the sn-1 position of sn-glycerol 3-phosphate to form 1-acyl-sn-glycerol 3-phosphate (lysophosphatidic acid or LPA). Third, the enzyme 1-acyl-sn-glycerol-3-phosphate acyltransferase converts LPA into phosphatidic acid (PA or 1,2-diacyl-sn-glycerol 3-phosphate) by esterifying an acyl-group to the sn-2 position of the glycerol backbone. PA is then transferred to the inner mitochondrial membrane to continue cardiolipin synthesis. Fourth, magnesium-dependent phosphatidate cytidylyltransferase catalyzes the conversion of PA into CDP-diacylglycerol. Fifth, CDP-diacylglycerol--glycerol-3-phosphate 3-phosphatidyltransferase synthesizes phosphatidylglycerophosphate (PGP). Sixth, phosphatidylglycerophosphatase and protein-tyrosine phosphatase dephosphorylates PGP to form phosphatidylglycerol (PG). Last, cardiolipin synthase catalyzes the synthesis of cardiolipin by transferring a phosphatidyl group from a second CDP-diacylglycerol to PG. It requires a divalent metal cation cofactor.

References
PMID 16678169, PMID 21173190, PMID 22409430, PMID 18238778, PMID 16460752, PMID 24549054, PMID 7772607, PMID 14702039, PMID 17974005